Citric acid cycle in Campylobacter lari RM2100
Subsystem of AGORA 1.03 Campylobacter lari RM2100, a genome-scale metabolic model of Campylobacter lari RM2100. It holds 15 reactions and 15 genes.

- CO2 + Reduced ferredoxin + Succinyl-CoA <=> 2-Oxoglutarate + CoA + Oxidized ferredoxin + H+ in the cytosol. 2-oxoglutarate synthase (rev), encoded by 306263.1.peg.1014 or 306263.1.peg.1015 or 306263.1.peg.1016 or 306263.1.peg.1017.
- FADH2 + Ubiquinone-8 <=> FAD + Ubiquinol-8 in the cytosol. succinate dehyrdogenase, encoded by g.726.peg.901 and g.726.peg.854.
- Fumarate + Menaquinol 8 => Menaquinone 8 + Succinate in the cytosol. fumarate reductase, encoded by 306263.1.peg.594 and 306263.1.peg.595 and 306263.1.peg.596.
- (S)-malate(2-) + Menaquinone 8 => Menaquinol 8 + Oxaloacetate in the cytosol. Malate dehydrogenase (menaquinone 8 as acceptor), encoded by 306263.1.peg.1524.
- (S)-malate(2-) + NAD+ <=> H+ + NADH + Oxaloacetate in the cytosol. Malate Dehydrogenase (EC 1.1.1.299, 1.1.1.37), encoded by 306263.1.peg.1018.
- ITP(3-) + Oxaloacetate => CO2 + IDP(3-) + Phosphoenolpyruvate in the cytosol. ITP oxaloacetate carboxy lyase adding ITP phosphoenolpyruvate forming, irreversible, encoded by g.726.peg.1269.
- ATP + Oxaloacetate <=> ADP + CO2 + Phosphoenolpyruvate in the cytosol. phosphoenolpyruvate carboxykinase, encoded by 306263.1.peg.29.
- Menaquinone 8 + Succinate => Fumarate + Menaquinol 8 in the cytosol. succinate dehydrogenase (irreversible) (menaquinone8), encoded by 306263.1.peg.594 and 306263.1.peg.595 and 306263.1.peg.596.
- 2-Demethylmenaquinol 8 + Fumarate => 2-Demethylmenaquinone 8 + Succinate in the cytosol. fumarate reductase (EC 1.3.99.1), encoded by 306263.1.peg.594 and 306263.1.peg.595 and 306263.1.peg.596.
- FAD + Succinate <=> FADH2 + Fumarate in the cytosol. succinate dehydrogenase (EC 1.3.5.1), encoded by unknown gene and g.726.peg.901 and g.726.peg.854.
- Fumarate + Ubiquinol-8 => Ubiquinone-8 + Succinate in the cytosol. fumarate reductase, no gene assigned.
- Ubiquinone-8 + Succinate => Fumarate + Ubiquinol-8 in the cytosol. succinate dehydrogenase (irreversible), encoded by 306263.1.peg.594 and 306263.1.peg.595 and 306263.1.peg.596.
- Fumarate + H2O <=> (S)-malate(2-) in the cytosol. Fumarase (EC 4.2.1.2), encoded by 306263.1.peg.688.
- FAD + (S)-malate(2-) => FADH2 + Oxaloacetate in the cytosol. (S)-Malate:FAD oxidoreductase, irreversible, encoded by g.726.peg.1104.
- (S)-malate(2-) + Ubiquinone-8 => Oxaloacetate + Ubiquinol-8 in the cytosol. Malate dehydrogenase (ubiquinone 8 as acceptor), encoded by 306263.1.peg.1524.